Lactobacillus plantarum strain P62 (Tjmoutinho/Lactobacillus): Carbon fixation in photosynthetic organisms
Organism: Lactiplantibacillus plantarum
4 reactions and 7 genes.
The model file names no subsystems; reactions are grouped by the subsystem or pathway that their identifiers have in BiGG, VMH, KEGG or MetaCyc, so a group may be only a fragment of its pathway.

1. Sedoheptulose 1,7-bisphosphate D-glyceraldehyde-3-phosphate-lyase (rxn01334_c), EC 4.1.2.-, 4.1.2.13
   Sedoheptulose 1,7-bisphosphate ⇌ Glycerone-phosphate + D-Erythrose4-phosphate  (cytosol)
   Genes: 1590_._331_._peg_._1821

2. D-Fructose 6-phosphate:D-glyceraldehyde-3-phosphate glycolaldehyde transferase (rxn00785_c), EC 2.2.1.1
   D-fructose-6-phosphate + Glyceraldehyde3-phosphate ⇌ D-Xylulose5-phosphate + D-Erythrose4-phosphate  (cytosol)
   Genes: 1590_._331_._peg_._1361 or 1590_._331_._peg_._1362 or 1590_._331_._peg_._314

3. Sedoheptulose 1,7-bisphosphate 1-phosphohydrolase (rxn01345_c), EC 3.1.3.11, 3.1.3.37
   H2O + Sedoheptulose 1,7-bisphosphate → Phosphate + Sedoheptulose7-phosphate  (cytosol)
   Genes: 1590_._331_._peg_._2919

4. D-fructose-6-phosphate D-erythrose-4-phosphate-lyase (adding phosphate; acetyl-phosphate-forming) (rxn00548_c), EC 4.1.2.22
   Phosphate + D-fructose-6-phosphate → H2O + Acetylphosphate + D-Erythrose4-phosphate  (cytosol)
   Genes: 1590_._331_._peg_._2151 or 1590_._331_._peg_._301

Genes: 1590_._331_._peg_._1821, 1590_._331_._peg_._2919, 1590_._331_._peg_._2151, 1590_._331_._peg_._301, 1590_._331_._peg_._1361, 1590_._331_._peg_._1362, 1590_._331_._peg_._314